# Chloroalkane and chloroalkene degradation - Listeria monocytogenes 10403S (serotype 1/2a)
KEGG pathway lmt00625
Organism: Listeria monocytogenes 10403S (serotype 1/2a) (Prokaryotes > Bacteria > Bacilli > Listeria)
The steps and any description are KEGG's general ones. This genome's genes are matched to them by orthology.
Class: Metabolism > Xenobiotics biodegradation and metabolism

Reactions
trans-3-Chloro-2-propene-1-ol => trans-3-Chloroallyl aldehyde. trans-3-Chloro-2-propene-1-ol + NAD+ <=> trans-3-Chloroallyl aldehyde + NADH + H+ (R05233, EC 1.1.1.1). Catalysed by acetaldehyde dehydrogenase / alcohol dehydrogenase: LMRG_01332.
cis-3-Chloro-2-propene-1-ol => cis-3-Chloroallyl aldehyde. cis-3-Chloro-2-propene-1-ol + NAD+ <=> cis-3-Chloroallyl aldehyde + NADH + H+ (R05234, EC 1.1.1.1). Catalysed by acetaldehyde dehydrogenase / alcohol dehydrogenase: LMRG_01332.
